Organism: Saccharomyces cerevisiae S288C
Source: YMDB

Reactions of these enzymes among the pathway's metabolites
1. PA(12:0/14:1(11Z)) + Hydrogen Ion + Cytidine triphosphate => Pyrophosphate + CDP-DG(12:0/14:1(11Z)); enzyme: Phosphatidate cytidylyltransferase (CDS1), Phosphatidate cytidylyltransferase, mitochondrial (TAM41)
2. CDP-DG(12:0/14:1(11Z)) + Glycerol 3-phosphate => PGP(16:0/16:0) + Hydrogen Ion + Cytidine monophosphate; enzyme: CDP-diacylglycerol--glycerol-3-phosphate 3-phosphatidyltransferase (PGS1)
3. PGP(16:0/16:0) + water => phosphate + PG(16:0/16:0); enzyme: Phosphatidylglycerophosphatase GEP4, mitochondrial (GEP4)
4. PG(16:0/16:0) + CDP-DG(18:1(11Z)/18:1(9Z)) => Cytidine monophosphate + Hydrogen Ion + CL(12:0/14:1(11Z)/18:1(11Z)/18:1(9Z)); enzyme: Cardiolipin synthase (CRD1)
5. CL(12:0/14:1(11Z)/18:1(11Z)/18:1(9Z)) => 1-MLCL(0:0/16:0/16:0/16:0); enzyme: Cld1p (N1P9W4)
6. 2-MLCL(16:0/16:0/16:0/0:0) => CL(12:0/14:1(11Z)/18:1(11Z)/18:1(9Z)); enzyme: Taz1p (N1NWI7)

Proteins
Probable 1-acyl-sn-glycerol-3-phosphate acyltransferase (SLC1, YDL052C, P33333); Glycerol-3-phosphate O-acyltransferase 1 (GPT1, YBL011W, P32784); Glycerol-3-phosphate O-acyltransferase 2 (GPT2, YKR067W, P36148); Lysophospholipid acyltransferase (ALE1, YOR175C, Q08548); CDP-diacylglycerol--glycerol-3-phosphate 3-phosphatidyltransferase (PGS1, YCL004W, P25578); Phosphatidate cytidylyltransferase (CDS1, YBR029C, P38221); Cardiolipin synthase (CRD1, YDL142C, Q07560); Lipase 5 (TGL5, YOR081C, Q12043); Lipase 4 (TGL4, YKR089C, P36165); Phosphatidylglycerophosphatase GEP4, mitochondrial (GEP4, YHR100C, P38812); Taz1p (N1NWI7); Cld1p (N1P9W4); Mitochondrial distribution and morphology protein 35 (MDM35, YKL053C-A, O60200); Mitochondrial distribution and morphology protein 10 (MDM10, YAL010C, P18409); Maintenance of mitochondrial morphology protein 1 (MMM1, YLL006W, P41800); Mitochondrial distribution and morphology protein 34 (MDM34, YGL219C, P53083); Phosphatidate cytidylyltransferase, mitochondrial (TAM41, YGR046W, P53230); Protein UPS1, mitochondrial (UPS1, YLR193C, Q05776); Lysophosphatidic acid:oleoyl-CoA acyltransferase 1 (LOA1, YPR139C, Q06508); Mitochondrial distribution and morphology protein 12 (MDM12, YOL009C, Q92328)

Metabolites
Coenzyme A; Glycerol 3-phosphate; Pyrophosphate; LPA(16:0/0:0); Cytidine triphosphate; Palmityl-CoA; Dihydroxyacetone phosphate; Cytidine monophosphate; NADPH; NADP; hexadec-2-enoyl-CoA; palmitoyl-CoA; hydron; water; phosphate; PA(16:0/16:1(9Z)); CL(12:0/14:1(11Z)/18:1(11Z)/18:1(9Z)); 1-MLCL(0:0/16:0/16:0/16:0); 2-MLCL(16:0/16:0/16:0/0:0); CDP-DG(12:0/14:1(11Z)); CDP-DG(18:1(11Z)/18:1(9Z)); PA(12:0/14:1(11Z)); PGP(16:0/16:0); PG(16:0/16:0); Glycerone phosphate

Pathway: Cardiolipin Biosynthesis CL(12:0/14:1(11Z)/18:1(11Z)/18:1(9Z)) (PW006493)